blankName (saracardoso/Metabolic_Models): genome-scale metabolic model of Homo sapiens
File KUL19_KUL19-N_Regulatory CD4 Tcells.xml.gz in the GitHub repository saracardoso/Metabolic_Models.

The model has 11894 reactions, 7131 metabolites and 3052 genes. Metabolites by compartment: cytosol 2708, extracellular 1599, mitochondria 817, endoplasmic reticulum 783, peroxisome 422, lysosome 395, Golgi apparatus 286, nucleus 120, inner mitochondria 1.

Subsystems (reactions, genes):
- Transport reactions: 4034, 586
- Exchange/demand reactions: 1497, 0
- Drug metabolism: 572, 55
- Fatty acid oxidation: 455, 65
- Peptide metabolism: 242, 0
- Bile acid biosynthesis: 230, 97
- Formation and hydrolysis of cholesterol esters: 173, 4
- Leukotriene metabolism: 169, 205
- Carnitine shuttle (endoplasmic reticular): 131, 7
- Xenobiotics metabolism: 122, 98
- Sphingolipid metabolism: 120, 134
- Nucleotide metabolism: 118, 159
- Arachidonic acid metabolism: 118, 107
- Carnitine shuttle (mitochondrial): 112, 8
- Phenylalanine, tyrosine and tryptophan biosynthesis: 106, 109
- Purine metabolism: 104, 138
- Glycerophospholipid metabolism: 94, 109
- Inositol phosphate metabolism: 87, 108
- N-glycan metabolism: 84, 69
- Keratan sulfate degradation: 76, 13
- Omega-3 fatty acid metabolism: 75, 53
- Glycerolipid metabolism: 74, 66
- Pyrimidine metabolism: 73, 75
- Steroid metabolism: 73, 92
- Fatty acid activation (cytosolic): 67, 17
- Arginine and proline metabolism: 65, 53
- Glycine, serine and threonine metabolism: 63, 50
- Retinol metabolism: 63, 99
- Fatty acid biosynthesis: 62, 22
- Acyl-CoA hydrolysis: 62, 8
- Estrogen metabolism: 62, 71
- Folate metabolism: 62, 18
- Prostaglandin biosynthesis: 61, 39
- Beta oxidation of even-chain fatty acids (mitochondrial): 59, 13
- Keratan sulfate biosynthesis: 59, 22
- Cholesterol metabolism: 57, 31
- Carnitine shuttle (cytosolic): 56, 3
- Fatty acid activation (endoplasmic reticular): 55, 11
- Tyrosine metabolism: 53, 40
- Miscellaneous: 53, 68
- Valine, leucine, and isoleucine metabolism: 52, 48
- Beta oxidation of even-chain fatty acids (peroxisomal): 50, 9
- Blood group biosynthesis: 49, 16
- Tricarboxylic acid cycle and glyoxylate/dicarboxylate metabolism: 47, 53
- Chondroitin / heparan sulfate biosynthesis: 45, 44
- Vitamin E metabolism: 45, 55
- Chondroitin sulfate degradation: 44, 17
- Glycolysis / Gluconeogenesis: 40, 81
- Cysteine and methionine metabolism: 40, 39
- Glycosphingolipid biosynthesis-lacto and neolacto series: 40, 25
- Omega-6 fatty acid metabolism: 39, 38
- Starch and sucrose metabolism: 38, 31
- Beta oxidation of unsaturated fatty acids (n-9) (peroxisomal): 38, 9
- Beta oxidation of odd-chain fatty acids (mitochondrial): 38, 12
- Alanine, aspartate and glutamate metabolism: 37, 37
- Lysine metabolism: 37, 46
- Protein degradation: 35, 21
- Pyruvate metabolism: 33, 47
- Bile acid recycling: 33, 16
- Amino sugar and nucleotide sugar metabolism: 32, 31
- Fatty acid biosynthesis (unsaturated): 32, 15
- Glycosphingolipid biosynthesis-ganglio series: 32, 24
- Nicotinate and nicotinamide metabolism: 32, 48
- Fatty acid biosynthesis (even-chain): 30, 6
- Eicosanoid metabolism: 30, 32
- Heparan sulfate degradation: 30, 13
- Pentose phosphate pathway: 29, 29
- Fatty acid biosynthesis (odd-chain): 29, 1
- Linoleate metabolism: 29, 61
- Androgen metabolism: 29, 23
- Glycosylphosphatidylinositol (GPI)-anchor biosynthesis: 29, 25
- Vitamin D metabolism: 28, 10
- Cholesterol biosynthesis 1 (Bloch pathway): 27, 21
- Biopterin metabolism: 27, 12
- Pool reactions: 25, 19
- Protein assembly: 24, 13
- Beta oxidation of poly-unsaturated fatty acids (mitochondrial): 22, 11
- Galactose metabolism: 21, 29
- Propanoate metabolism: 21, 45
- Acylglycerides metabolism: 21, 39
- Beta oxidation of phytanic acid (peroxisomal): 21, 24
- Beta oxidation of unsaturated fatty acids (n-9) (mitochondrial): 21, 14
- Glycosphingolipid metabolism: 21, 78
- Isolated: 21, 474
- Aminoacyl-tRNA biosynthesis: 20, 20
- Fatty acid elongation (even-chain): 20, 15
- O-glycan metabolism: 19, 33
- Beta oxidation of di-unsaturated fatty acids (n-6) (peroxisomal): 19, 11
- Beta oxidation of di-unsaturated fatty acids (n-6) (mitochondrial): 19, 16
- Pantothenate and CoA biosynthesis: 19, 15
- Porphyrin metabolism: 18, 18
- Fructose and mannose metabolism: 17, 27
- Glutathione metabolism: 17, 33
- Beta oxidation of unsaturated fatty acids (n-7) (mitochondrial): 17, 14
- Cholesterol biosynthesis 3 (Kandustch-Russell pathway): 16, 9
- Pentose and glucuronate interconversions: 15, 13
- Histidine metabolism: 15, 45
- Tryptophan metabolism: 14, 19
- Biotin metabolism: 14, 4
- Beta-alanine metabolism: 13, 19
- Beta oxidation of branched-chain fatty acids (mitochondrial): 13, 10
- Serotonin and melatonin biosynthesis: 13, 29
- Metabolism of other amino acids: 12, 9
- Fatty acid elongation (odd-chain): 12, 15
- Fatty acid desaturation (even-chain): 12, 6
- Dietary fiber binding: 12, 0
- Glucocorticoid biosynthesis: 11, 8
- Ascorbate and aldarate metabolism: 11, 8
- Vitamin B6 metabolism: 11, 8
- Oxidative phosphorylation: 10, 100
- ROS detoxification: 10, 4
- Terpenoid backbone biosynthesis: 10, 8
- Glycosphingolipid biosynthesis-globo series: 10, 13
- Ubiquinone synthesis: 10, 3
- Artificial reactions: 9, 0
- Protein modification: 8, 205
- Sulfur metabolism: 8, 7
- C5-branched dibasic acid metabolism: 8, 3
- Carnitine shuttle (peroxisomal): 8, 7
- Beta oxidation of unsaturated fatty acids (n-7) (peroxisomal): 8, 9
- Ether lipid metabolism: 8, 40
- Phosphatidylinositol phosphate metabolism: 8, 9
- Butanoate metabolism: 7, 18
- Riboflavin metabolism: 6, 13
- Thiamine metabolism: 6, 3
- Vitamin A metabolism: 6, 7
- Phenylalanine metabolism: 6, 3
- Cholesterol biosynthesis 2: 4, 3
- Heme synthesis: 4, 2
- Vitamin B12 metabolism: 3, 2
- Heme degradation: 3, 3
- CoA synthesis: 3, 1
- Fatty acid desaturation (odd-chain): 2, 2
- Urea cycle: 2, 1
- Hippurate metabolism: 2, 0
- Lipoic acid metabolism: 1, 1
- Beta oxidation of odd-chain fatty acids (peroxisomal): 1, 0
- Vitamin C metabolism: 1, 0
- Vitamin B2 metabolism: 1, 1
- CoA catabolism: 1, 0

Biomass reaction Protein pool for biomass reaction: 0.0721 glycyl-tRNA(gly) + 0.0801 L-alanyl-tRNA(ala) + 0.0512 L-arginyl-tRNA(arg) + 0.0375 L-asparaginyl-tRNA(asn) + 0.0556 L-aspartyl-tRNA(asp) + 0.0183 L-cysteinyl-tRNA(cys) + 0.0428 L-glutaminyl-tRNA(gln) + 0.0783 L-glutamyl-tRNA(glu) + 0.0228 L-histidyl-tRNA(his) + 0.0442 L-isoleucyl-tRNA(ile) + 0.0911 L-leucyl-tRNA(leu) + 0.0719 L-lysyl-tRNA(lys) + 0.0222 L-methionyl-tRNA(met) + 0.0368 L-phenylalanyl-tRNA(phe) + 0.051 L-prolyl-tRNA(pro) + 0.0661 L-seryl-tRNA(ser) + 0.0535 L-threonyl-tRNA(thr) + 0.0098 L-tryptophanyl-tRNA(trp) + 0.0281 L-tyrosyl-tRNA(tyr) + 0.0667 L-valyl-tRNA(val) => 0.0801 tRNA(ala) + 0.0512 tRNA(arg) + 0.0375 tRNA(asn) + 0.0556 tRNA(asp) + 0.0183 tRNA(cys) + 0.0428 tRNA(gln) + 0.0783 tRNA(glu) + 0.0721 tRNA(gly) + 0.0228 tRNA(his) + 0.0442 tRNA(ile) + 0.0911 tRNA(leu) + 0.0719 tRNA(lys) + 0.0222 tRNA(met) + 0.0368 tRNA(phe) + 0.051 tRNA(pro) + 0.0661 tRNA(ser) + 0.0535 tRNA(thr) + 0.0098 tRNA(trp) + 0.0281 tRNA(tyr) + 0.0667 tRNA(val) + protein pool biomass

Biomass reaction Lipid pool for biomass reaction: 0.1155 cholesterol + 0.0115 cholesterol-ester pool + 0.0205 CL pool + 0.5029 PC-LD pool + 0.1905 PE-LD pool + 0.0692 PI pool + 0.019 PS-LD pool + 0.0613 SM pool + 0.0096 PG-CL pool => lipid pool biomass